Methane metabolism in Yersinia pseudotuberculosis YPIII
Subsystem of AGORA2 Yersinia pseudotuberculosis YPIII, a genome-scale metabolic model of Yersinia pseudotuberculosis YPIII, version 2.01. It holds 3 reactions and 2 genes.

1. 6-phospho-3-hexuloisomerase, EC 5.3.1.27
   D-arabino-6-Phospho-hex-3-ulose ⇌ D-Fructose 6-phosphate  (cytosol)
   Genes: g.1842.peg.4545

2. formaldehyde dehydrogenase, EC 1.1.1, 1.1.1.284
   hydroxymethylglutathione + Nicotinamide adenine dinucleotide ⇌ S-formylglutathionate(1-) + proton + Nicotinamide adenine dinucleotide - reduced  (cytosol)
   Genes: g.1842.peg.1777

3. S-(hydroxymethyl)glutathione:NADP+ oxidoreductase, EC 1.1.1.284
   S-(hydroxymethyl)glutathione(1-) + Nicotinamide adenine dinucleotide phosphate ⇌ S-formylglutathionate(1-) + proton + Nicotinamide adenine dinucleotide phosphate - reduced  (cytosol)
   Genes: g.1842.peg.1777